Organism: Escherichia coli O103:H2 str. 12009
Category: Metabolite Pathway / Metabolic
Propagated by homology from SMP0000774

Description:
2,3-Dihydroxybenzoate, also known as 2-pyrochatechuic acid or hypogallic acid, is a phenol compound found in bacteria that can be a component of siderophores. These are compounds that strongly bind iron molecules and allow them to be taken up and used by the bacteria in cases of iron scarcity. An example of a siderophore in E. coli is enterobactin, which can be produced from 2,3-dihydroxybenzoate as part of the enterobactin biosynthesis pathway. In this pathway, chorismate, which is the product of the chorismate biosynthesis pathway, is converted to isochorismate in a reaction catalyzed by isochorismate synthase. Following this, a water molecule is added to isochorismate by isochorismatase, which then removes a pyruvic acid molecule as a byproduct, and forms (2S, 3S)-2,3-dihydroxy-2,3-dihydrobenzoate. Finally, 2,3-dihydro-2,3-dihydroxybenzoate dehydrogenase catalyzes the dehydrogenation of (2S, 3S)-2,3-dihydroxy-2,3-dihydrobenzoate into 2-pyrocatechuric acid (2,3-dihydroxybenzoate), using NAD as a cofactor. 2-Pyrocatechuric acid can then be used as a part of the enterobactin biosynthesis pathway, or it can be converted to 2-carboxymuconate by blue copper oxidase cueO.

References:
PMID 8202364, PMID 9278503, PMID 16738553, PMID 2521621, PMID 2521622, PMID 21166461, PMID 2139796, PMID 2536681, PMID 8655506, PMID 9795253

Pathway: 2,3-Dihydroxybenzoate Biosynthesis (SMP0365570, PW371426)